A KEGG organism pathway
Organism: Alteromonas sp. RKMC-009 (Prokaryotes > Bacteria > other Gammaproteobacteria > Alteromonas)
Projected from a reference pathway through KEGG orthologs, so not all of it need apply to this organism.

Interactions and regulation (reference wiring, genes placed by orthology)
  Key: -> activation, -| inhibition, => induced expression, =| repressed expression, --- binding, -+- dissociation, ..> indirect effect, -/- lost interaction, ... state change.
  DS731_06645 [cheA] group (DS731_06645 [cheA], DS731_19350 [cheA], DS731_15540 [cheA], DS731_17320 [cheA]) -> cheY group (cheY, DS731_07885 [cheY], DS731_19355 [cheY], DS731_15525 [cheY], DS731_15545 [cheY], DS731_17315 [cheY]); cheB group (cheB, DS731_06650 [cheB], DS731_02315 [cheB], DS731_17345 [cheB], DS731_02320 [cheBR], DS731_05035 [cheBR]); DS731_06260 [cheV]/DS731_14800 [cheV] (phosphorylation)
  cheB group -> DS731_13820 [mcp] group (DS731_13820 [mcp], DS731_03410 [mcp], DS731_03450 [mcp], DS731_01535 [mcp], DS731_04210 [mcp], DS731_02080 [mcp], DS731_15520 [mcp], DS731_15570 [mcp], DS731_13995 [mcp], DS731_11735 [mcp], DS731_14560 [mcp], DS731_17310 [mcp], DS731_17330 [mcp], DS731_19340 [mcp], DS731_19810 [mcp], DS731_20125 [mcp], DS731_21935 [mcp]); DS731_02250 [aer]/DS731_21730 [aer]/DS731_21925 [aer] (demethylation, inhibition)
  DS731_02250 [aer]/DS731_21730 [aer]/DS731_21925 [aer] -> the complex of DS731_06660 [cheW] group (DS731_06660 [cheW], DS731_06665 [cheW], DS731_19345 [cheW], DS731_15565 [cheW], DS731_17325 [cheW]) + DS731_06645 [cheA] group
  DS731_13820 [mcp] group -> the complex of DS731_06660 [cheW] group + DS731_06645 [cheA] group
  cheY group ..> the complex of fliN + fliM + fliG
  cheY group -+- DS731_17355 [cheC]
  DS731_17355 [cheC] --- cheD
  cheD -> DS731_13820 [mcp] group; DS731_02250 [aer]/DS731_21730 [aer]/DS731_21925 [aer]
  the complex of fliN + fliM + fliG ..> the complex of pomA + motB
  DS731_06265 [cheR] group (DS731_06265 [cheR], DS731_19335 [cheR], DS731_15550 [cheR], DS731_17335 [cheR], DS731_02320 [cheBR], DS731_05035 [cheBR]) -> DS731_13820 [mcp] group; DS731_02250 [aer]/DS731_21730 [aer]/DS731_21925 [aer] (methylation, inhibition)
  DS731_06640 [cheZ] -| cheY group (dephosphorylation)
  DS731_02440 [cheX] -| cheY group (dephosphorylation)
  fliN -| cheY group (dephosphorylation)

Genes
  DS731_13820: methyl-accepting chemotaxis protein [K03406]
  DS731_03410: methyl-accepting chemotaxis protein [K03406]
  DS731_03450: PAS domain-containing protein [K03406]
  DS731_01535: methyl-accepting chemotaxis protein [K03406]
  DS731_04210: methyl-accepting chemotaxis protein [K03406]
  DS731_02080: chemotaxis protein [K03406]
  DS731_15520: chemotaxis protein [K03406]
  DS731_15570: methyl-accepting chemotaxis protein [K03406]
  DS731_13995: chemotaxis protein [K03406]
  DS731_11735: methyl-accepting chemotaxis protein [K03406]
  DS731_14560: chemotaxis protein [K03406]
  DS731_17310: methyl-accepting chemotaxis protein [K03406]
  DS731_17330: methyl-accepting chemotaxis protein [K03406]
  DS731_19340: methyl-accepting chemotaxis protein [K03406]
  DS731_19810: methyl-accepting chemotaxis protein [K03406]
  DS731_20125: methyl-accepting chemotaxis protein [K03406]
  DS731_21935: hypothetical protein [K03406]
  DS731_02250: PAS domain S-box protein [K03776]
  DS731_21730: PAS domain S-box protein [K03776]
  DS731_21925: PAS domain S-box protein [K03776]
  DS731_06645: chemotaxis protein CheA [K03407; EC 2.7.13.3]
  DS731_19350: chemotaxis protein CheA [K03407; EC 2.7.13.3]
  DS731_15540: chemotaxis protein CheA [K03407; EC 2.7.13.3]
  DS731_17320: chemotaxis protein CheA [K03407; EC 2.7.13.3]
  DS731_06660: chemotaxis protein CheW [K03408]
  DS731_06665: chemotaxis protein CheW [K03408]
  DS731_19345: chemotaxis protein CheW [K03408]
  DS731_15565: purine-binding chemotaxis protein CheW [K03408]
  DS731_17325: chemotaxis protein CheW [K03408]
  cheY (DS731_06635): chemotaxis protein CheY [K03413]
  DS731_07885: response regulator [K03413]
  DS731_19355: response regulator [K03413]
  DS731_15525: response regulator [K03413]
  DS731_15545: response regulator [K03413]
  DS731_17315: response regulator [K03413]
  DS731_17355: chemotaxis protein CheC [K03410]
  DS731_06640: protein phosphatase CheZ [K03414]
  DS731_02440: chemotaxis protein CheX [K03409]
  DS731_06650: chemotaxis response regulator protein-glutamate methylesterase [K03412; EC 3.1.1.61, 3.5.1.44]
  DS731_02315: chemotaxis protein CheB [K03412; EC 3.1.1.61, 3.5.1.44]
  cheB (DS731_15560): chemotaxis-specific protein-glutamate methyltransferase CheB [K03412; EC 3.1.1.61, 3.5.1.44]
  DS731_17345: chemotaxis response regulator protein-glutamate methylesterase [K03412; EC 3.1.1.61, 3.5.1.44]
  DS731_02320: response regulator [K13924; EC 2.1.1.80, 3.1.1.61]
  DS731_05035: chemotaxis protein CheR [K13924; EC 2.1.1.80, 3.1.1.61]
  DS731_06260: chemotaxis signal transduction protein CheV [K03415]
  DS731_14800: chemotaxis signal transduction protein CheV [K03415]
  cheD (DS731_19330): chemoreceptor glutamine deamidase CheD [K03411; EC 3.5.1.44]
  cheD (DS731_17340): chemoreceptor glutamine deamidase CheD [K03411; EC 3.5.1.44]
  DS731_06265: protein-glutamate O-methyltransferase CheR [K00575; EC 2.1.1.80]
  DS731_19335: chemotaxis protein CheR [K00575; EC 2.1.1.80]
  DS731_15550: protein-glutamate O-methyltransferase CheR [K00575; EC 2.1.1.80]
  DS731_17335: chemotaxis protein CheR [K00575; EC 2.1.1.80]
  fliG (DS731_06545): flagellar motor switch protein FliG [K02410]
  fliM (DS731_06575): flagellar motor switch protein FliM [K02416]
  fliN (DS731_06580): flagellar motor switch protein FliN [K02417]
  pomA (DS731_14115): flagellar motor protein PomA [K02556]
  motB (DS731_14110): flagellar motor protein MotB [K02557]

Name of this pathway: Bacterial chemotaxis - Alteromonas sp. RKMC-009
KEGG pathway alr02030
Class: Cellular Processes > Cell motility
